One subsystem of AGORA2 Klebsiella pneumoniae subsp pneumoniae KPNIH6, a genome-scale metabolic model of Klebsiella pneumoniae subsp pneumoniae KPNIH6, version 2.01: 490 reactions (part 2 of 3).
Reactions are grouped by the subsystem they have in other AGORA2 strains.

- 5-Fluorocytosine [extracellular] ⇌ 5-Fluorocytosine [periplasm]. 5-Fluorocytosine diffusion extracellular to periplasm, no gene assigned.
- 5-Fluorocytosine [periplasm] ⇌ 5-Fluorocytosine [cytoplasm]. 5-fluorocytosine transport via Faciliated Diffusion, periplasmatic, no gene assigned.
- Fe2+ [extracellular] ⇌ Fe2+ [periplasm]. Fe2+ diffusion extracellular to periplasm, no gene assigned.
- ATP [cytoplasm] + Fe2+ [periplasm] + H2O [cytoplasm] → ADP [cytoplasm] + Fe2+ [cytoplasm] + H+ [cytoplasm] + phosphate [cytoplasm]. iron (II) transport via ABC system, periplasmatic, no gene assigned.
- Fe3+ [extracellular] ⇌ Fe3+ [periplasm]. Fe3+ diffusion extracellular to periplasm, no gene assigned.
- ATP [cytoplasm] + Fe3+ [periplasm] + H2O [cytoplasm] → ADP [cytoplasm] + Fe3+ [cytoplasm] + H+ [cytoplasm] + phosphate [cytoplasm]. iron (III) transport via ABC system, periplasmatic (EC 3.6.3.30), no gene assigned.
- Fe3+ [periplasm] → Fe3+ [cytoplasm]. iron III transport, periplasmatic, no gene assigned.
- Ferrichrome [extracellular] ⇌ Ferrichrome [periplasm]. Ferrichrome diffusion extracellular to periplasm, no gene assigned.
- ATP [cytoplasm] + Ferrichrome [periplasm] + H2O [cytoplasm] → ADP [cytoplasm] + Ferrichrome [cytoplasm] + H+ [cytoplasm] + phosphate [cytoplasm]. Ferrichrome transport via ABC module, periplasmatic (EC 3.6.3.34), no gene assigned.
- Formate [extracellular] ⇌ Formate [periplasm]. Formate diffusion extracellular to periplasm, no gene assigned.
- Formate [periplasm] + H+ [periplasm] ⇌ Formate [cytoplasm] + H+ [cytoplasm]. formate transport in via proton symport, periplasmatic, no gene assigned.
- D-Fructose [extracellular] ⇌ D-Fructose [periplasm]. D-Fructose diffusion extracellular to periplasm, no gene assigned.
- D-Fructose [periplasm] + Phosphoenolpyruvate [cytoplasm] → D-Fructose 1-phosphate [cytoplasm] + Pyruvate [cytoplasm]. D-fructose transport via PEP:Pyr PTS, periplasmatic, no gene assigned.
- D-Fructose [periplasm] ⇌ D-Fructose [cytoplasm]. Transport of D-Fructose via Uniport, periplasmatic, no gene assigned.
- L-Fucose 1-phosphate [extracellular] ⇌ L-Fucose 1-phosphate [periplasm]. L-Fucose 1-phosphate diffusion extracellular to periplasm, no gene assigned.
- L-Fucose 1-phosphate [periplasm] + 2 phosphate [cytoplasm] ⇌ L-Fucose 1-phosphate [cytoplasm] + 2 phosphate [periplasm]. Fucose 1-phosphate transport via phosphate antiport, periplasmatic, no gene assigned.
- L-fucose [extracellular] ⇌ L-fucose [periplasm]. L-fucose diffusion extracellular to periplasm, no gene assigned.
- 2 L-fucose [periplasm] + H+ [periplasm] ⇌ 2 L-fucose [cytoplasm] + H+ [cytoplasm]. L-fucose transport via proton symport (2 per proton), periplasmatic, no gene assigned.
- Fumarate [extracellular] ⇌ Fumarate [periplasm]. Fumarate diffusion extracellular to periplasm, no gene assigned.
- Fumarate [periplasm] + 2 H+ [periplasm] → Fumarate [cytoplasm] + 2 H+ [cytoplasm]. Fumarate transport via proton symport (2 H), periplasmatic, no gene assigned.
- Fumarate [cytoplasm] ⇌ Fumarate [periplasm]. Fumarate transport via diffusion, periplasmatic, no gene assigned.
- D-Glucose 6-phosphate [extracellular] ⇌ D-Glucose 6-phosphate [periplasm]. D-Glucose 6-phosphate diffusion extracellular to periplasm, no gene assigned.
- D-Glucose 6-phosphate [periplasm] + 2 phosphate [cytoplasm] → D-Glucose 6-phosphate [cytoplasm] + 2 phosphate [periplasm]. Glucose-6-phosphate transport via phosphate antiport, periplasmatic, no gene assigned.
- D-Galactonate [extracellular] ⇌ D-Galactonate [periplasm]. D-Galactonate diffusion extracellular to periplasm, no gene assigned.
- D-Galactonate [periplasm] + H+ [periplasm] ⇌ D-Galactonate [cytoplasm] + H+ [cytoplasm]. D-galactonate transport via proton symport, reversible, periplasmatic, no gene assigned.
- D-Galactarate [extracellular] ⇌ D-Galactarate [periplasm]. D-Galactarate diffusion extracellular to periplasm, no gene assigned.
- D-Galactarate [periplasm] + H+ [periplasm] ⇌ D-Galactarate [cytoplasm] + H+ [cytoplasm]. galactarate transport in via proton symport, periplasmatic, no gene assigned.
- galactitol [extracellular] ⇌ galactitol [periplasm]. galactitol diffusion extracellular to periplasm, no gene assigned.
- galactitol [periplasm] + Phosphoenolpyruvate [cytoplasm] → Galactitol 1-phosphate [cytoplasm] + Pyruvate [cytoplasm]. Galactitol transport via PEP:Pyr PTS, periplasmatic, no gene assigned.
- D-Galacturonate [cytoplasm] + H+ [cytoplasm] ⇌ D-Galacturonate [periplasm] + H+ [periplasm]. galacturonate transport in via proton symport, periplasmatic, no gene assigned.
- D-Galacturonate [extracellular] ⇌ D-Galacturonate [periplasm]. D-Galacturonate diffusion extracellular to periplasm, no gene assigned.
- D-Galactose [extracellular] ⇌ D-Galactose [periplasm]. D-Galactose diffusion extracellular to periplasm, no gene assigned.
- ATP [cytoplasm] + D-Galactose [periplasm] + H2O [cytoplasm] → ADP [cytoplasm] + D-Galactose [cytoplasm] + H+ [cytoplasm] + phosphate [cytoplasm]. D-galactose transport via ABC system, periplasmatic (EC 3.6.3.17), no gene assigned.
- D-Galactose [periplasm] ⇌ D-Galactose [cytoplasm]. Galactose Transport (Uniport), periplasmatic, no gene assigned.
- D-Galactose [periplasm] + 2 H+ [periplasm] → D-Galactose [cytoplasm] + 2 H+ [cytoplasm]. D-Galactose Transport via Proton Symport, periplasmatic, no gene assigned.
- D-Glucosamine [extracellular] ⇌ D-Glucosamine [periplasm]. D-Glucosamine diffusion extracellular to periplasm, no gene assigned.
- D-Glucosamine [periplasm] + Phosphoenolpyruvate [cytoplasm] → D-Glucosamine 6-phosphate [cytoplasm] + Pyruvate [cytoplasm]. D-glucosamine transport via PEP:Pyr PTS, periplasmatic, no gene assigned.
- glycocholate [extracellular] ⇌ glycocholate [periplasm]. Glycocholate diffusion extracellular to periplasm, no gene assigned.
- D-gluconate [extracellular] ⇌ D-gluconate [periplasm]. D-gluconate diffusion extracellular to periplasm, no gene assigned.
- D-gluconate [periplasm] + H+ [periplasm] ⇌ D-gluconate [cytoplasm] + H+ [cytoplasm]. D-gluconate transport via proton symport, reversible, periplasmatic, no gene assigned.
- D-glucarate(2-) [extracellular] ⇌ D-glucarate(2-) [periplasm]. D-glucarate(2-) diffusion extracellular to periplasm, no gene assigned.
- D-glucarate(2-) [periplasm] + H+ [periplasm] ⇌ D-glucarate(2-) [cytoplasm] + H+ [cytoplasm]. glucarate transport in via proton symport, periplasmatic, no gene assigned.
- D-glucuronate [extracellular] ⇌ D-glucuronate [periplasm]. D-glucuronate diffusion extracellular to periplasm, no gene assigned.
- D-glucuronate [periplasm] + H+ [periplasm] ⇌ D-glucuronate [cytoplasm] + H+ [cytoplasm]. glucuronate transport in via proton symport, periplasmatic, no gene assigned.
- D-glucose [extracellular] ⇌ D-glucose [periplasm]. D-glucose diffusion extracellular to periplasm, no gene assigned.
- ATP [cytoplasm] + D-glucose [periplasm] + H2O [cytoplasm] → ADP [cytoplasm] + D-glucose [cytoplasm] + H+ [cytoplasm] + phosphate [cytoplasm]. D-glucose transport via ABC system, periplasmatic (EC 3.6.3.17), no gene assigned.
- D-glucose [periplasm] + Phosphoenolpyruvate [cytoplasm] → D-Glucose 6-phosphate [cytoplasm] + Pyruvate [cytoplasm]. D-glucose transport via PEP:Pyr PTS, periplasmatic, no gene assigned.
- D-glucose [periplasm] + H+ [periplasm] → D-glucose [cytoplasm] + H+ [cytoplasm]. D-glucose transport in via proton symport, periplasmatic, no gene assigned.
- L-glutamine [extracellular] ⇌ L-glutamine [periplasm]. L-glutamine diffusion extracellular to periplasm, no gene assigned.
- ATP [cytoplasm] + L-glutamine [periplasm] + H2O [cytoplasm] → ADP [cytoplasm] + L-glutamine [cytoplasm] + H+ [cytoplasm] + phosphate [cytoplasm]. L-glutamine transport via ABC system, periplasmatic (EC 3.6.3.21), no gene assigned.
- L-glutamate [extracellular] ⇌ L-glutamate [periplasm]. L-glutamate diffusion extracellular to periplasm, no gene assigned.
- ATP [cytoplasm] + L-glutamate [periplasm] + H2O [cytoplasm] → ADP [cytoplasm] + L-glutamate [cytoplasm] + H+ [cytoplasm] + phosphate [cytoplasm]. L-glutamate transport via ABC system, periplasmatic (EC 3.6.3.21), no gene assigned.
- L-glutamate [periplasm] + H+ [periplasm] ⇌ L-glutamate [cytoplasm] + H+ [cytoplasm]. L-glutamate transport via proton symport, reversible, periplasmatic, no gene assigned.
- L-glutamate [periplasm] + Sodium [periplasm] → L-glutamate [cytoplasm] + Sodium [cytoplasm]. Major Facilitator (Mfs) Tcdb:2.A.18.6.3, periplasmatic, no gene assigned.
- Glycyl-L-asparagine [extracellular] ⇌ Glycyl-L-asparagine [periplasm]. Glycyl-L-asparagine diffusion extracellular to periplasm, no gene assigned.
- ATP [cytoplasm] + Glycyl-L-asparagine [periplasm] + H2O [cytoplasm] → ADP [cytoplasm] + Glycyl-L-asparagine [cytoplasm] + H+ [cytoplasm] + phosphate [cytoplasm]. Glycyl-L-asparagine transport via ABC system, periplasmatic, no gene assigned.
- Glycyl-L-aspartate [extracellular] ⇌ Glycyl-L-aspartate [periplasm]. Glycyl-L-aspartate diffusion extracellular to periplasm, no gene assigned.
- ATP [cytoplasm] + Glycyl-L-aspartate [periplasm] + H2O [cytoplasm] → ADP [cytoplasm] + Glycyl-L-aspartate [cytoplasm] + H+ [cytoplasm] + phosphate [cytoplasm]. Glycyl-L-aspartate transport via ABC system, periplasmatic, no gene assigned.
- glycine betaine [extracellular] ⇌ glycine betaine [periplasm]. glycine betaine diffusion extracellular to periplasm, no gene assigned.
- ATP [cytoplasm] + glycine betaine [periplasm] + H2O [cytoplasm] → ADP [cytoplasm] + glycine betaine [cytoplasm] + H+ [cytoplasm] + phosphate [cytoplasm]. Glycine betaine transport via ABC system, periplasmatic, no gene assigned.
- glycine betaine [periplasm] + H+ [periplasm] ⇌ glycine betaine [cytoplasm] + H+ [cytoplasm]. Glycine betaine transport via proton symport, reversible, periplasmatic, no gene assigned.
- Glycerol 3-phosphate [extracellular] ⇌ Glycerol 3-phosphate [periplasm]. Glycerol 3-phosphate diffusion extracellular to periplasm, no gene assigned.
- ATP [cytoplasm] + Glycerol 3-phosphate [periplasm] + H2O [cytoplasm] → ADP [cytoplasm] + Glycerol 3-phosphate [cytoplasm] + H+ [cytoplasm] + phosphate [cytoplasm]. sn-Glycerol 3-phosphate transport via ABC system, periplasmatic (EC 3.6.3.20), no gene assigned.
- Glycerol 3-phosphate [periplasm] + H+ [periplasm] → Glycerol 3-phosphate [cytoplasm] + H+ [cytoplasm]. glycerol-3-phosphate transport in via proton symport irreversible, periplasmatic, no gene assigned.
- Gly-Cys [extracellular] ⇌ Gly-Cys [periplasm]. Gly-Cys diffusion extracellular to periplasm, no gene assigned.
- ATP [cytoplasm] + Gly-Cys [periplasm] + H2O [cytoplasm] → ADP [cytoplasm] + Gly-Cys [cytoplasm] + H+ [cytoplasm] + phosphate [cytoplasm]. Gly-Cys ABC transporter, periplasmatic, no gene assigned.
- Glycerol [extracellular] ⇌ Glycerol [periplasm]. Glycerol diffusion extracellular to periplasm, no gene assigned.
- Glycerol [cytoplasm] ⇌ Glycerol [periplasm]. Glycerol Transport via Channel, periplasmatic, no gene assigned.
- Glycyl-L-glutamine [extracellular] ⇌ Glycyl-L-glutamine [periplasm]. Glycyl-L-glutamine diffusion extracellular to periplasm, no gene assigned.
- ATP [cytoplasm] + Glycyl-L-glutamine [periplasm] + H2O [cytoplasm] → ADP [cytoplasm] + Glycyl-L-glutamine [cytoplasm] + H+ [cytoplasm] + phosphate [cytoplasm]. Glycyl-L-glutamine transport via ABC system, periplasmatic, no gene assigned.
- Glycyl-L-glutamate [extracellular] ⇌ Glycyl-L-glutamate [periplasm]. Glycyl-L-glutamate diffusion extracellular to periplasm, no gene assigned.
- ATP [cytoplasm] + Glycyl-L-glutamate [periplasm] + H2O [cytoplasm] → ADP [cytoplasm] + Glycyl-L-glutamate [cytoplasm] + H+ [cytoplasm] + phosphate [cytoplasm]. Glycyl-L-glutamate transport via ABC system, periplasmatic, no gene assigned.
- Glycylleucine [extracellular] ⇌ Glycylleucine [periplasm]. Glycylleucine diffusion extracellular to periplasm, no gene assigned.
- Glycylleucine [periplasm] + H+ [periplasm] → Glycylleucine [cytoplasm] + H+ [cytoplasm]. Transport of Glycylleucine by the Apical Pept1 Amino Acid Transporters, periplasmatic, no gene assigned.
- Glycyl-L-methionine [extracellular] ⇌ Glycyl-L-methionine [periplasm]. Glycyl-L-methionine diffusion extracellular to periplasm, no gene assigned.
- ATP [cytoplasm] + Glycyl-L-methionine [periplasm] + H2O [cytoplasm] → ADP [cytoplasm] + Glycyl-L-methionine [cytoplasm] + H+ [cytoplasm] + phosphate [cytoplasm]. Glycyl-L-methionine transport via ABC system, periplasmatic, no gene assigned.
- Glycylphenylalanine [extracellular] ⇌ Glycylphenylalanine [periplasm]. Glycylphenylalanine diffusion extracellular to periplasm, no gene assigned.
- ATP [cytoplasm] + Glycylphenylalanine [periplasm] + H2O [cytoplasm] → ADP [cytoplasm] + Glycylphenylalanine [cytoplasm] + H+ [cytoplasm] + phosphate [cytoplasm]. Glycyl-L-phenylalanine transport via ABC system, periplasmatic, no gene assigned.
- Glycylproline [extracellular] ⇌ Glycylproline [periplasm]. Glycylproline diffusion extracellular to periplasm, no gene assigned.
- ATP [cytoplasm] + Glycylproline [periplasm] + H2O [cytoplasm] → ADP [cytoplasm] + Glycylproline [cytoplasm] + H+ [cytoplasm] + phosphate [cytoplasm]. Glycyl-L-proline transport via ABC system, periplasmatic, no gene assigned.
- Glycyl-L-tyrosine [extracellular] ⇌ Glycyl-L-tyrosine [periplasm]. Glycyl-L-tyrosine diffusion extracellular to periplasm, no gene assigned.
- ATP [cytoplasm] + Glycyl-L-tyrosine [periplasm] + H2O [cytoplasm] → ADP [cytoplasm] + Glycyl-L-tyrosine [cytoplasm] + H+ [cytoplasm] + phosphate [cytoplasm]. Glycyl-L-tyrosine transport via ABC system, periplasmatic, no gene assigned.
- Glycine [extracellular] ⇌ Glycine [periplasm]. Glycine diffusion extracellular to periplasm, no gene assigned.
- Glycine [periplasm] + H+ [periplasm] ⇌ Glycine [cytoplasm] + H+ [cytoplasm]. Glycine Reversible Transport via Proton Symport, periplasmatic, no gene assigned.
- Guanosine [extracellular] ⇌ Guanosine [periplasm]. Guanosine diffusion extracellular to periplasm, no gene assigned.
- Guanosine [periplasm] + H+ [periplasm] ⇌ Guanosine [cytoplasm] + H+ [cytoplasm]. Guanosine Transport in via Proton Symport Reversible, periplasmatic, no gene assigned.
- H2O [extracellular] ⇌ H2O [periplasm]. Water diffusion extracellular to periplasm, no gene assigned.
- H2O [periplasm] ⇌ H2O [cytoplasm]. H2O Transport via Diffusion, periplasmatic, no gene assigned.
- Hydrogen [cytoplasm] ⇌ Hydrogen [periplasm]. hydrogen transport, periplasmatic, no gene assigned.
- Hydrogen [extracellular] ⇌ Hydrogen [periplasm]. Hydrogen diffusion extracellular to periplasm, no gene assigned.
- Hexadecanoate (n-C16:0) [extracellular] ⇌ Hexadecanoate (n-C16:0) [periplasm]. Hexadecanoate (n-C16:0) diffusion extracellular to periplasm, no gene assigned.
- H+ [periplasm] + Hexadecanoate (n-C16:0) [periplasm] → H+ [cytoplasm] + Hexadecanoate (n-C16:0) [cytoplasm]. Hexadecanoate transport via proton symport, periplasmatic, no gene assigned.
- hexanesulfonate [extracellular] ⇌ hexanesulfonate [periplasm]. hexanesulfonate diffusion extracellular to periplasm, no gene assigned.
- ATP [cytoplasm] + H2O [cytoplasm] + hexanesulfonate [periplasm] → ADP [cytoplasm] + H+ [cytoplasm] + hexanesulfonate [cytoplasm] + phosphate [cytoplasm]. hexanesulfonate transport via ABC system, periplasmatic, no gene assigned.
- ATP [cytoplasm] + H2O [cytoplasm] + Hg2+ [cytoplasm] → ADP [cytoplasm] + H+ [cytoplasm] + Hg2+ [periplasm] + phosphate [cytoplasm]. Mercury (Hg+2) ABC transporter, periplasmatic, no gene assigned.
- Hg2+ [extracellular] ⇌ Hg2+ [periplasm]. Hg2+ diffusion extracellular to periplasm, no gene assigned.
- L-histidine [extracellular] ⇌ L-histidine [periplasm]. L-histidine diffusion extracellular to periplasm, no gene assigned.
- L-histidine [cytoplasm] ⇌ L-histidine [periplasm]. Transport of L-Histidine by Y+ Transporter, periplasmatic, no gene assigned.
- ATP [cytoplasm] + H2O [cytoplasm] + L-histidine [periplasm] → ADP [cytoplasm] + H+ [cytoplasm] + L-histidine [cytoplasm] + phosphate [cytoplasm]. L-histidine transport via ABC system, periplasmatic (EC 3.6.3.21), no gene assigned.
- H+ [periplasm] + L-histidine [periplasm] → H+ [cytoplasm] + L-histidine [cytoplasm]. L histidine transport in via proton symport, periplasmatic, no gene assigned.
- Hypoxanthine [extracellular] ⇌ Hypoxanthine [periplasm]. Hypoxanthine diffusion extracellular to periplasm, no gene assigned.
- Hypoxanthine [periplasm] → Hypoxanthine [cytoplasm]. Hypoxanthine transport irreversible, periplasmatic, no gene assigned.
- H+ [extracellular] ⇌ H+ [periplasm]. proton diffusion extracellular to periplasm, no gene assigned.
- L-isoleucine [extracellular] ⇌ L-isoleucine [periplasm]. L-isoleucine diffusion extracellular to periplasm, no gene assigned.
- ATP [cytoplasm] + H2O [cytoplasm] + L-isoleucine [periplasm] → ADP [cytoplasm] + H+ [cytoplasm] + L-isoleucine [cytoplasm] + phosphate [cytoplasm]. L-isoleucine transport via ABC system, periplasmatic, no gene assigned.
- H+ [periplasm] + L-isoleucine [periplasm] ⇌ H+ [cytoplasm] + L-isoleucine [cytoplasm]. L-isoleucine reversible transport via proton symport, periplasmatic, no gene assigned.
- L-isoleucine [periplasm] + Sodium [periplasm] → L-isoleucine [cytoplasm] + Sodium [cytoplasm]. Transport of L-Isoleucine  via Sodium Symport, periplasmatic, no gene assigned.
- myo-inositol [extracellular] ⇌ myo-inositol [periplasm]. myo-inositol diffusion extracellular to periplasm, no gene assigned.
- H+ [periplasm] + myo-inositol [periplasm] ⇌ H+ [cytoplasm] + myo-inositol [cytoplasm]. Transport of Inositol via Proton Symport, periplasmatic, no gene assigned.
- Inosine [extracellular] ⇌ Inosine [periplasm]. Inosine diffusion extracellular to periplasm, no gene assigned.
- H+ [periplasm] + Inosine [periplasm] ⇌ H+ [cytoplasm] + Inosine [cytoplasm]. Inosine Transport in via Proton Symport, Reversible, periplasmatic, no gene assigned.
- Isethionic acid [extracellular] ⇌ Isethionic acid [periplasm]. Isethionic acid diffusion extracellular to periplasm, no gene assigned.
- ATP [cytoplasm] + H2O [cytoplasm] + Isethionic acid [periplasm] → ADP [cytoplasm] + H+ [cytoplasm] + Isethionic acid [cytoplasm] + phosphate [cytoplasm]. isethionate transport via ABC system, periplasmatic, no gene assigned.
- Isoniazid [extracellular] ⇌ Isoniazid [periplasm]. Isoniazid diffusion extracellular to periplasm, no gene assigned.
- Isoniazid [periplasm] ⇌ Isoniazid [cytoplasm]. Isoniazid permease, periplasmatic, no gene assigned.
- Kestopentaose (4 fru, 1 glc inulin-type fructo-oligosaccharide) [extracellular] ⇌ Kestopentaose (4 fru, 1 glc inulin-type fructo-oligosaccharide) [periplasm]. Kestopentaose (4 fru, 1 glc inulin-type fructo-oligosaccharide) diffusion extracellular to periplasm, no gene assigned.
- Kestotetraose (3 fru, 1 glc inulin-type fructo-oligosaccharide) [extracellular] ⇌ Kestotetraose (3 fru, 1 glc inulin-type fructo-oligosaccharide) [periplasm]. Kestotetraose (3 fru, 1 glc inulin-type fructo-oligosaccharide) diffusion extracellular to periplasm, no gene assigned.
- Kestose (2 fru, 1 glc inulin-type fructo-oligosaccharide) [extracellular] ⇌ Kestose (2 fru, 1 glc inulin-type fructo-oligosaccharide) [periplasm]. Kestose (2 fru, 1 glc inulin-type fructo-oligosaccharide) diffusion extracellular to periplasm, no gene assigned.
- potassium [extracellular] ⇌ potassium [periplasm]. potassium diffusion extracellular to periplasm, no gene assigned.
- potassium [periplasm] ⇌ potassium [cytoplasm]. potassium transport via uniport reversible (facilitated diffusion), periplasmatic, no gene assigned.
- H+ [periplasm] + potassium [cytoplasm] → H+ [cytoplasm] + potassium [periplasm]. potassium proton antiporter irreversible, periplasmatic, no gene assigned.
- Lactulose [extracellular] ⇌ Lactulose [periplasm]. Lactulose diffusion extracellular to periplasm, no gene assigned.
- H+ [periplasm] + Lactulose [periplasm] ⇌ H+ [cytoplasm] + Lactulose [cytoplasm]. Lactulose transport via proton symport, periplasmatic, no gene assigned.
- D-lactate [extracellular] ⇌ D-lactate [periplasm]. D-lactate diffusion extracellular to periplasm, no gene assigned.
- H+ [periplasm] + D-lactate [periplasm] ⇌ H+ [cytoplasm] + D-lactate [cytoplasm]. D-Lactate Transport via Proton Symport, periplasmatic, no gene assigned.
- L-lactate [extracellular] ⇌ L-lactate [periplasm]. L-lactate diffusion extracellular to periplasm, no gene assigned.
- H+ [periplasm] + L-lactate [periplasm] ⇌ H+ [cytoplasm] + L-lactate [cytoplasm]. L-Lactate Reversible Transport via Proton Symport, periplasmatic, no gene assigned.
- Lactose [extracellular] ⇌ Lactose [periplasm]. Lactose diffusion extracellular to periplasm, no gene assigned.
- ATP [cytoplasm] + H2O [cytoplasm] + Lactose [periplasm] → ADP [cytoplasm] + H+ [cytoplasm] + Lactose [cytoplasm] + phosphate [cytoplasm]. lactose transport via ABC system (import), periplasmatic, no gene assigned.
- H+ [periplasm] + Lactose [periplasm] ⇌ H+ [cytoplasm] + Lactose [cytoplasm]. Lactose transport via proton symport, periplasmatic, no gene assigned.
- L-cysteate(1-) [extracellular] ⇌ L-cysteate(1-) [periplasm]. L-cysteate(1-) diffusion extracellular to periplasm, no gene assigned.
- L-cysteate(1-) [periplasm] + ATP [cytoplasm] + H2O [cytoplasm] → L-cysteate(1-) [cytoplasm] + ADP [cytoplasm] + H+ [cytoplasm] + phosphate [cytoplasm]. L-cysteate transport via ABC system, periplasmatic, no gene assigned.
- L-leucine [extracellular] ⇌ L-leucine [periplasm]. L-leucine diffusion extracellular to periplasm, no gene assigned.
- ATP [cytoplasm] + H2O [cytoplasm] + L-leucine [periplasm] → ADP [cytoplasm] + H+ [cytoplasm] + L-leucine [cytoplasm] + phosphate [cytoplasm]. L-leucine transport via ABC system, periplasmatic, no gene assigned.
- H+ [periplasm] + L-leucine [periplasm] ⇌ H+ [cytoplasm] + L-leucine [cytoplasm]. L-leucine reversible transport via proton symport, periplasmatic, no gene assigned.
- L-leucine [periplasm] + Sodium [periplasm] → L-leucine [cytoplasm] + Sodium [cytoplasm]. Transport of L-Leucine via Sodium Symport, periplasmatic, no gene assigned.
- Glycodeoxycholic Acid [extracellular] ⇌ Glycodeoxycholic Acid [periplasm]. Glycodeoxycholic Acid diffusion extracellular to periplasm, no gene assigned.
- Maltohexaose [extracellular] ⇌ Maltohexaose [periplasm]. Maltohexaose diffusion extracellular to periplasm, no gene assigned.
- ATP [cytoplasm] + H2O [cytoplasm] + Maltohexaose [periplasm] → ADP [cytoplasm] + H+ [cytoplasm] + Maltohexaose [cytoplasm] + phosphate [cytoplasm]. maltohexaose transport via ABC system, periplasmatic, no gene assigned.
- maltotriose [extracellular] ⇌ maltotriose [periplasm]. maltotriose diffusion extracellular to periplasm, no gene assigned.
- ATP [cytoplasm] + H2O [cytoplasm] + maltotriose [periplasm] → ADP [cytoplasm] + H+ [cytoplasm] + maltotriose [cytoplasm] + phosphate [cytoplasm]. Maltotriose transport via ABC system, periplasmatic (EC 3.6.3), no gene assigned.
- Maltose [extracellular] ⇌ Maltose [periplasm]. Maltose diffusion extracellular to periplasm, no gene assigned.
- ATP [cytoplasm] + H2O [cytoplasm] + Maltose [periplasm] → ADP [cytoplasm] + H+ [cytoplasm] + Maltose [cytoplasm] + phosphate [cytoplasm]. maltose transport via ABC system, periplasmatic (EC 3.6.3.19), no gene assigned.
- Maltose [periplasm] + Phosphoenolpyruvate [cytoplasm] → Maltose 6-phosphate [cytoplasm] + Pyruvate [cytoplasm]. maltose transport via PEP:Pyr PTS, periplasmatic, no gene assigned.
- L-malate [extracellular] ⇌ L-malate [periplasm]. (S)-malate(2-) diffusion extracellular to periplasm, no gene assigned.
- L-malate [periplasm] + Sodium [periplasm] ⇌ L-malate [cytoplasm] + Sodium [cytoplasm]. na1[c]/malate symporter, periplasmatic, no gene assigned.
- H+ [periplasm] + L-malate [periplasm] ⇌ H+ [cytoplasm] + L-malate [cytoplasm]. L-malate reversible transport via proton symport, periplasmatic, no gene assigned.
- 2 H+ [periplasm] + L-malate [periplasm] → 2 H+ [cytoplasm] + L-malate [cytoplasm]. Malate transport via proton symport (2 H), periplasmatic, no gene assigned.
- D-Mannose 6-phosphate [extracellular] ⇌ D-Mannose 6-phosphate [periplasm]. D-Mannose 6-phosphate diffusion extracellular to periplasm, no gene assigned.
- D-Mannose 6-phosphate [periplasm] + 2 phosphate [cytoplasm] → D-Mannose 6-phosphate [cytoplasm] + 2 phosphate [periplasm]. Mannose-6-phosphate transport via phosphate antiport, periplasmatic, no gene assigned.
- mannotriose (beta-1,4) [extracellular] ⇌ mannotriose (beta-1,4) [periplasm]. mannotriose (beta-1,4) diffusion extracellular to periplasm, no gene assigned.
- ATP [cytoplasm] + H2O [cytoplasm] + mannotriose (beta-1,4) [periplasm] → ADP [cytoplasm] + H+ [cytoplasm] + mannotriose (beta-1,4) [cytoplasm] + phosphate [cytoplasm]. mannotriose transport via ABC transporter, periplasmatic, no gene assigned.
- D-Mannose [extracellular] ⇌ D-Mannose [periplasm]. D-Mannose diffusion extracellular to periplasm, no gene assigned.
- ATP [cytoplasm] + H2O [cytoplasm] + D-Mannose [periplasm] → ADP [cytoplasm] + H+ [cytoplasm] + D-Mannose [cytoplasm] + phosphate [cytoplasm]. mannose transport via ABC transporter, periplasmatic, no gene assigned.
- D-Mannose [periplasm] + Phosphoenolpyruvate [cytoplasm] → D-Mannose 6-phosphate [cytoplasm] + Pyruvate [cytoplasm]. D-mannose transport via PEP:Pyr PTS, periplasmatic, no gene assigned.
- Melibiose [extracellular] ⇌ Melibiose [periplasm]. Melibiose diffusion extracellular to periplasm, no gene assigned.
- ATP [cytoplasm] + H2O [cytoplasm] + Melibiose [periplasm] → ADP [cytoplasm] + H+ [cytoplasm] + Melibiose [cytoplasm] + phosphate [cytoplasm]. melibiose transport via ABC system (import), periplasmatic, no gene assigned.
- H+ [periplasm] + Melibiose [periplasm] ⇌ H+ [cytoplasm] + Melibiose [cytoplasm]. Melibiose transport in via symport, reversible, periplasmatic, no gene assigned.
- methanol [extracellular] ⇌ methanol [periplasm]. methanol diffusion extracellular to periplasm, no gene assigned.

Subsystem: Transport, periplasmatic